Steroid hormone biosynthesis in an organism or community that the file does not name
Subsystem of S95_minglc_871_04-11-2021 (andreas-wagner-uzh/community-assembly-2022), a genome-scale metabolic model of an organism or community that the file does not name. It holds 5 reactions.
The model file names no subsystems; reactions are grouped by the subsystem or pathway that their identifiers have in BiGG, VMH, KEGG or MetaCyc, so a group may be only a fragment of its pathway.

1. 3'-Phosphoadenylylsulfate:estrone 3-sulfotransferase (R02350)
   3-phosphoadenylylsulfate + Estrone → Adenosine 3-5-bisphosphate + Estrone 3-sulfate  (cytosol)

2. Estriol:NAD+ 17-oxidoreductase (R04681)
   NAD + Estriol ⇌ NADH + H+ + 16alpha-Hydroxyestrone  (cytosol)

3. Estriol:NADP+ 17-oxidoreductase (R04682)
   NADP + Estriol ⇌ NADPH + H+ + 16alpha-Hydroxyestrone  (cytosol)

4. 17alpha-Hydroxypregnenolone acetaldehyde-lyase (R08516)
   17alpha-Hydroxypregnenolone ⇌ Acetaldehyde + DHA  (cytosol)

5. 3'-phosphoadenylylsulfate:alcohol sulfotransferase (R03405)
   3-phosphoadenylylsulfate + DHA → Adenosine 3-5-bisphosphate + Dehydroepiandrosterone sulfate  (cytosol)